Glycine and Serine Metabolism in Escherichia coli str. K-12 substr. MG1655
Subsystem of annotated_iML1515_irreversible_V0_AlterDfv2 (MauxFear/MAFBA), a genome-scale metabolic model of Escherichia coli str. K-12 substr. MG1655. It holds 26 reactions and 21 genes.

1. L-threonine dehydrogenase (THRD), EC 1.1.1.103
   L-Threonine + Nicotinamide adenine dinucleotide => H+ + L-2-Amino-3-oxobutanoate + Nicotinamide adenine dinucleotide - reduced  (cytosol)
   Genes: tdh or yiaY

2. Glycine C-acetyltransferase (GLYAT_b), EC 2.3.1.29
   L-2-Amino-3-oxobutanoate + Coenzyme A => Acetyl-CoA + Glycine  (cytosol)
   Genes: kbl

3. Glycine C-acetyltransferase (GLYAT_f), EC 2.3.1.29
   Acetyl-CoA + Glycine => L-2-Amino-3-oxobutanoate + Coenzyme A  (cytosol)
   Genes: kbl

4. Glycine hydroxymethyltransferase, reversible (GHMT2r_b), EC 2.1.2.1
   5,10-Methylenetetrahydrofolate + H2O + Glycine => L-Serine + 5,6,7,8-Tetrahydrofolate  (cytosol)
   Genes: glyA

5. Glycine hydroxymethyltransferase, reversible (GHMT2r_f), EC 2.1.2.1
   L-Serine + 5,6,7,8-Tetrahydrofolate => 5,10-Methylenetetrahydrofolate + H2O + Glycine  (cytosol)
   Genes: glyA

6. 4-hydroxy-L-threonine aldolase (4HTHRA_b), EC 4.1.2.48
   Glycine + Glycolaldehyde => 4-Hydroxy-L-threonine  (cytosol)
   Genes: ltaE

7. 4-Hydroxy-L-threonine kinase (4HTHRK), EC 2.7.1.39
   ATP + 4-Hydroxy-L-threonine => H+ + ADP + O-Phospho-4-hydroxy-L-threonine  (cytosol)
   Genes: thrB

8. 4-hydroxy-L-threonine aldolase (4HTHRA_f), EC 4.1.2.48
   4-Hydroxy-L-threonine => Glycine + Glycolaldehyde  (cytosol)
   Genes: ltaE

9. L-serine deaminase (SERD_L), EC 4.3.1.17
   L-Serine => Ammonium + Pyruvate  (cytosol)
   Genes: tdcG or sdaA or sdaB or tnaA or tdcB

10. L-serine dehydrogenase (LSERDHr_f), EC 1.1.1.381
   L-Serine + Nicotinamide adenine dinucleotide phosphate => H+ + 2-Aminomalonate semialdehyde + Nicotinamide adenine dinucleotide phosphate - reduced  (cytosol)
   Genes: ydfG

11. L-serine dehydrogenase (LSERDHr_b), EC 1.1.1.381
   H+ + 2-Aminomalonate semialdehyde + Nicotinamide adenine dinucleotide phosphate - reduced => L-Serine + Nicotinamide adenine dinucleotide phosphate  (cytosol)
   Genes: ydfG

12. D-serine dehydrogenase (DSERDHr_b), EC 1.1.1.381
   H+ + 2-Aminomalonate semialdehyde + Nicotinamide adenine dinucleotide phosphate - reduced => Nicotinamide adenine dinucleotide phosphate + D-Serine  (cytosol)
   Genes: ydfG

13. D-serine deaminase (SERD_D), EC 4.3.1.18
   D-Serine => Ammonium + Pyruvate  (cytosol)
   Genes: dsdA

14. D-serine dehydrogenase (DSERDHr_f), EC 1.1.1.381
   Nicotinamide adenine dinucleotide phosphate + D-Serine => H+ + 2-Aminomalonate semialdehyde + Nicotinamide adenine dinucleotide phosphate - reduced  (cytosol)
   Genes: ydfG

15. Glycerate kinase (GLYCK2), EC 2.7.1.165
   ATP + (R)-Glycerate => D-Glycerate 2-phosphate + H+ + ADP  (cytosol)
   Genes: garK

16. Phospho-L-serine phosphatase (periplasmic) (PSP_Lpp), EC 3.1.3.1, 3.1.3.2
   H2O + O-Phospho-L-serine => L-Serine + Phosphate  (periplasm)
   Genes: aphA or phoA

17. Sarcosine oxidase (SARCOX), EC 1.5.3.-
   O2 + H2O + Sarcosine => Formaldehyde + Glycine + Hydrogen peroxide  (cytosol)
   Genes: solA

18. N-methyltryptophan oxidase (MTRPOX), EC 1.5.3.-
   O2 + N-Methyltryptophan + H2O => Formaldehyde + L-Tryptophan + Hydrogen peroxide  (cytosol)
   Genes: solA

19. Phosphoglycerate dehydrogenase (PGCD), EC 1.1.1.95
   3-Phospho-D-glycerate + Nicotinamide adenine dinucleotide => H+ + Nicotinamide adenine dinucleotide - reduced + 3-Phosphohydroxypyruvate  (cytosol)
   Genes: serA

20. Phosphoserine transaminase (PSERT), EC 2.6.1.52
   L-Glutamate + 3-Phosphohydroxypyruvate => 2-Oxoglutarate + O-Phospho-L-serine  (cytosol)
   Genes: serC

21. (S)-alpha-hydroxyglutarate dehydrogenase (AHGDx_b), EC 1.1.1.399, 1.1.1.95
   H+ + 2-Oxoglutarate + Nicotinamide adenine dinucleotide - reduced => Nicotinamide adenine dinucleotide + (S)-2-Hydroxyglutarate  (cytosol)
   Genes: serA

22. (S)-alpha-hydroxyglutarate dehydrogenase (AHGDx_f), EC 1.1.1.95
   Nicotinamide adenine dinucleotide + (S)-2-Hydroxyglutarate => H+ + 2-Oxoglutarate + Nicotinamide adenine dinucleotide - reduced  (cytosol)
   Genes: serA

23. (R)-alpha-hydroxyglutarate dehydrogenase (ARHGDx_b), EC 1.1.1.399, 1.1.1.95
   H+ + 2-Oxoglutarate + Nicotinamide adenine dinucleotide - reduced => Nicotinamide adenine dinucleotide + (R)-2-Hydroxyglutarate  (cytosol)
   Genes: serA

24. (R)-alpha-hydroxyglutarate dehydrogenase (ARHGDx_f), EC 1.1.1.95
   Nicotinamide adenine dinucleotide + (R)-2-Hydroxyglutarate => H+ + 2-Oxoglutarate + Nicotinamide adenine dinucleotide - reduced  (cytosol)
   Genes: serA

25. S-2-hydroxyglutarate oxidase (SHGO), EC 1.1.3.15
   O2 + (S)-2-Hydroxyglutarate => 2-Oxoglutarate + Hydrogen peroxide  (cytosol)
   Genes: lhgD

26. Phosphoserine phosphatase (L-serine) (PSP_L), EC 3.1.3.3
   O-Phospho-L-serine + H2O => L-Serine + Phosphate  (cytosol)
   Genes: serB

Genes: glyA, tdcG, sdaA, sdaB, tnaA, tdcB, tdh, yiaY, kbl, garK, serC, serB, serA, aphA, phoA, solA, dsdA, ydfG, lhgD, thrB, ltaE